# De Novo Triacylglycerol Biosynthesis TG(21:0/15:0/i-24:0) (SMP0109504, PW110547)

Organism: Bos taurus
Category: Metabolic

## Description
A triglyceride (TG, triacylglycerol, TAG, or triacylglyceride) is an ester derived from glycerol and three fatty acids. Triglycerides are the main constituents of body fat in humans and other animals, as well as vegetable fat. They are also present in the blood to enable the bidirectional transference of adipose fat and blood glucose from the liver, and are a major component of human skin oils (Wikipedia). De novo biosynthesis of triglycerides is also known as the phosphatidic acid pathway, and it is mainly associated with the liver and adipose tissue. All membrane-localized enzymes are coloured dark green in the image. First, dihydroxyacetone phosphate (or glycerone phosphate) from glycolysis is used by the cytosolic enzyme glycerol-3-phosphate dehydrogenase [NAD(+)] to synthesize sn-glycerol 3-phosphate. Second, the mitochondrial outer membrane enzyme glycerol-3-phosphate acyltransferase esterifies an acyl-group to the sn-1 position of sn-glycerol 3-phosphate to form 1-acyl-sn-glycerol 3-phosphate (lysophosphatidic acid or LPA). The next three steps are localized to the endoplasmic reticulum membrane. The enzyme 1-acyl-sn-glycerol-3-phosphate acyltransferase converts LPA into phosphatidic acid (1,2-diacyl-sn-glycerol 3-phosphate) by esterifying an acyl-group to the sn-2 position of the glycerol backbone. Next, magnesium-dependent phosphatidate phosphatase catalyzes the conversion of phosphatidic acid into diacylglycerol. Last, the enzyme diacylglycerol O-acyltransferase synthesizes triacylglycerol from diacylglycerol and a fatty acyl-CoA.

## Steps
1. NADH + Dihydroxyacetone phosphate + Hydrogen Ion => NAD + Glycerol 3-phosphate; enzyme: Glycerol-3-phosphate dehydrogenase [NAD(+)], cytoplasmic (GPD1)
2. Heneicosanoyl-CoA + Glycerol 3-phosphate => Coenzyme A + LPA(21:0/0:0); enzyme: Dihydroxyacetone phosphate acyltransferase (GNPAT)
3. Transport: LPA(21:0/0:0) [Mitochondrial Outer Membrane] => LPA(21:0/0:0) [Endoplasmic Reticulum Membrane]
4. LPA(21:0/0:0) + Pentadecanoyl-CoA => Coenzyme A + PA(21:0/15:0); enzyme: 1-acyl-sn-glycerol-3-phosphate acyltransferase alpha (AGPAT1)
5. Water + PA(21:0/15:0) => DG(21:0/15:0/0:0) + Phosphate; enzyme: Lipin 1 (LPIN1)
6. Isotetracosanoyl-CoA + DG(21:0/15:0/0:0) => Coenzyme A + TG(21:0/15:0/i-24:0); enzyme: Diacylglycerol O-acyltransferase 1 (DGAT1)

## Linked pathways
Glycolysis via Dihydroxyacetone phosphate

## Proteins
Glycerol-3-phosphate dehydrogenase [NAD(+)], cytoplasmic (GPD1, Q5EA88); Dihydroxyacetone phosphate acyltransferase (GNPAT, A4IF87); Lipin 1 (LPIN1, E1BPE8); Diacylglycerol O-acyltransferase 1 (DGAT1, Q8MK44); 1-acyl-sn-glycerol-3-phosphate acyltransferase alpha (AGPAT1, Q95JH2)

## Metabolites
Coenzyme A; DG(21:0/15:0/0:0); Dihydroxyacetone phosphate; Glycerol 3-phosphate; Heneicosanoyl-CoA; Hydrogen Ion; Isotetracosanoyl-CoA; LPA(21:0/0:0); NAD; NADH; PA(21:0/15:0); Pentadecanoyl-CoA; Phosphate; TG(21:0/15:0/i-24:0); Water